# Nucleotide excision repair - Curtobacterium sp. 458
KEGG pathway curb03420
Organism: Curtobacterium sp. 458 (Prokaryotes > Bacteria > Actinomycetota > Curtobacterium)
Projected from a reference pathway through KEGG orthologs, so not all of it need apply to this organism.
Only part of this genome's gene assignments is listed here.
Class: Genetic Information Processing > Replication and repair

[Genes]
* polA (QPJ90_13240): DNA polymerase I [K02335; EC 2.7.7.7]
* uvrB (QPJ90_13280): excinuclease ABC subunit B [K03702]
